A KEGG organism pathway
Organism: Spirosoma sp. SC4-14 (Prokaryotes > Bacteria > Bacteroidota > Spirosoma)
Derived from the reference map by orthology, which does not show that the pathway is active here.
Only part of this genome's gene assignments is listed here.

## Genes
* secE (WBJ53_31190): preprotein translocase subunit SecE [K03073]
* secG (WBJ53_13330): preprotein translocase subunit SecG [K03075]
* secY (WBJ53_31005): preprotein translocase subunit SecY [K03076]
* ftsY (WBJ53_01270): fused signal recognition particle receptor [K03110]
* tatC (WBJ53_30150): sec-independent protein translocase protein TatC [K03118]
* yajC (WBJ53_27975): preprotein translocase subunit YajC [K03210]
* yidC (WBJ53_14520): YidC/Oxa1 family membrane protein insertase [K03217]
* secDF (WBJ53_31540): SecD/SecF fusion protein [K12257]
* WBJ53_22905: TolC family protein [K12340]
* WBJ53_23030: TolC family protein [K12340]
* WBJ53_26965: TolC family protein [K12340]
* WBJ53_27895: TolC family protein [K12340]
* WBJ53_29505: TolC family protein [K12340]
* WBJ53_30305: TolC family protein [K12340]

Name of this pathway: Bacterial secretion system - Spirosoma sp. SC4-14
KEGG pathway spio03070
Class: Environmental Information Processing > Membrane transport

Gram-negative bacteria secrete a wide range of proteins whose functions include biogenesis of organelles, such as pilli and flagella, nutrient acquisition, virulence, and efflux of drugs and other toxins. Six distinct secretion systems have been shown to mediate protein export through the inner and outer membranes of Gram-negative bacteria. These pathways are highly conserved throughout the Gram-negative bacterial species. In Gram-positive bacteria, secreted proteins are commonly translocated across the single membrane by the Sec pathway or the two-arginine (Tat) pathway.
